One subsystem of iJR904 (JBEI/jqmm), a genome-scale metabolic model of Escherichia coli str. K-12 substr. MG1655: 38 reactions and 77 genes.

1. ATP synthase (four protons for one ATP), EC 3.6.3.14
   ADP [cytosol] + Phosphate [cytosol] + 4 H [extracellular space] <-> ATP [cytosol] + 3 H [cytosol] + H2O [cytosol]
   Genes: atpF and atpE and atpB and atpC and atpD and atpG and atpA and atpH and atpI

2. Gamma-butyrobetainyl-CoA: carnitine CoA transferase, EC 2.8.3.21
   gamma butyrobetainyl CoA + L Carnitine <-> L Carnitinyl CoA + gamma butyrobetaine  (cytosol)
   Genes: caiB

3. Crotonobetainyl-CoA: carnitine CoA transferase, EC 2.8.3.21
   L Carnitine + crotonobetainyl CoA <-> L Carnitinyl CoA + crotonobetaine  (cytosol)
   Genes: caiB

4. Carnityl-CoA dehydratse, EC 4.2.1.149
   L Carnitinyl CoA <-> crotonobetainyl CoA + H2O  (cytosol)
   Genes: caiD

5. Cytochrome oxidase bd (ubiquinol-8: 2 protons)
   2 H [cytosol] + 0.5 O2 [cytosol] + Ubiquinol 8 [cytosol] -> H2O [cytosol] + Ubiquinone 8 [cytosol] + 2 H [extracellular space]
   Genes: cydA and cydB

6. Cytochrome oxidase bo3 (ubiquinol-8: 2.5 protons)
   2.5 H [cytosol] + 0.5 O2 [cytosol] + Ubiquinol 8 [cytosol] -> H2O [cytosol] + Ubiquinone 8 [cytosol] + 2.5 H [extracellular space]
   Genes: cyoD and cyoC and cyoB and cyoA

7. Formate dehydrogenase (quinone-8: 2 protons), EC 1.2.2.1
   Formate [cytosol] + 3 H [cytosol] + Ubiquinone 8 [cytosol] -> CO2 [cytosol] + Ubiquinol 8 [cytosol] + 2 H [extracellular space]
   Genes: (fdnG and fdnH and fdnI) or (fdoI and fdoH and fdoG) or fdhF

8. Glycerol-3-phosphate dehydrogenase (ubiquinone-8), EC 1.1.99.5
   Glycerol 3 phosphate + Ubiquinone 8 -> Dihydroxyacetone phosphate + Ubiquinol 8  (cytosol)
   Genes: (glpA and glpB and glpC) or glpD

9. Glucose dehydrogenase (ubiquinone-8 as acceptor)
   Ubiquinone 8 [cytosol] + D Glucose [extracellular space] + H2O [extracellular space] -> Ubiquinol 8 [cytosol] + D Gluconate [extracellular space] + H [extracellular space]
   Genes: gcd

10. Hydrogenase (ubiquinone-8: 2 protons), EC 1.18.99.1
   2 H [cytosol] + H2 [cytosol] + Ubiquinone 8 [cytosol] -> Ubiquinol 8 [cytosol] + 2 H [extracellular space]
   Genes: (hyaA and hyaB and hyaC) or (hybC and hybO) or (hycG and hycF and hycE and hycD and hycC and hycB)

11. D-lactate dehydrogenase, EC 1.1.2.4
   D Lactate + Ubiquinone 8 -> Pyruvate + Ubiquinol 8  (cytosol)
   Genes: dld

12. Pyruvate oxidase, EC 1.2.2.2
   H2O + Pyruvate + Ubiquinone 8 -> Acetate + CO2 + Ubiquinol 8  (cytosol)
   Genes: poxB

13. NADH dehydrogenase (ubiquinone-8 ), EC 1.6.5.3
   H + Nicotinamide adenine dinucleotide reduced + Ubiquinone 8 -> NAD+ + Ubiquinol 8  (cytosol)
   Genes: ndh

14. NADH dehydrogenase (ubiquinone-8 & 3.5 protons), EC 1.6.5.3
   4.5 H [cytosol] + Nicotinamide adenine dinucleotide reduced [cytosol] + Ubiquinone 8 [cytosol] -> NAD+ [cytosol] + Ubiquinol 8 [cytosol] + 3.5 H [extracellular space]
   Genes: nuoN and nuoM and nuoL and nuoK and nuoJ and nuoI and nuoH and nuoG and nuoF and nuoE and nuoC and nuoB and nuoA

15. NAD transhydrogenase, EC 1.6.1.1, 1.6.1.2, 1.6.1.3
   NAD+ + Nicotinamide adenine dinucleotide phosphate reduced -> Nicotinamide adenine dinucleotide reduced + NADP+  (cytosol)
   Genes: (pntB and pntA) or sthA

16. Nitrate reductase (Ubiquinol-8), EC 1.7.99.4
   2 H [cytosol] + Nitrate [cytosol] + Ubiquinol 8 [cytosol] -> H2O [cytosol] + Nitrite [cytosol] + Ubiquinone 8 [cytosol] + 2 H [extracellular space]
   Genes: narG and narH and narJ and narI

17. Nitrite Reductase (NADH), EC 1.7.1.15, 1.7.1.4
   5 H + 3 Nicotinamide adenine dinucleotide reduced + Nitrite -> 2 H2O + 3 NAD+ + Ammonium  (cytosol)
   Genes: nirB and nirD

18. Succinate dehyrdogenase
   FADH2 + Ubiquinone 8 <-> FAD + Ubiquinol 8  (cytosol)
   Genes: sdhC and sdhD and sdhA and sdhB

19. NAD(P) transhydrogenase, EC 1.6.1.1
   Nicotinamide adenine dinucleotide reduced [cytosol] + NADP+ [cytosol] + 2 H [extracellular space] -> 2 H [cytosol] + NAD+ [cytosol] + Nicotinamide adenine dinucleotide phosphate reduced [cytosol]
   Genes: pntB and pntA

20. Thioredoxin reductase (NADPH), EC 1.8.1.9
   H + Nicotinamide adenine dinucleotide phosphate reduced + Oxidized thioredoxin -> NADP+ + Reduced thioredoxin  (cytosol)
   Genes: trxB

21. Dimethyl sulfoxide reductase (Menaquinol 8)
   Dimethyl sulfoxide + Menaquinol 8 -> Dimethyl sulfide + H2O + Menaquinone 8  (cytosol)
   Genes: dmsA and dmsB and dmsC

22. Formate Dehydrogenase (menaquinone-8: 2 protons), EC 1.2.2.1
   Formate [cytosol] + 3 H [cytosol] + Menaquinone 8 [cytosol] -> CO2 [cytosol] + Menaquinol 8 [cytosol] + 2 H [extracellular space]
   Genes: (fdoI and fdoH and fdoG) or (fdnG and fdnH and fdnI)

23. Dimethyl sulfoxide reductase (Menaquinol 8)
   Menaquinol 8 [cytosol] + Dimethyl sulfoxide [extracellular space] -> Menaquinone 8 [cytosol] + Dimethyl sulfide [extracellular space] + H2O [extracellular space]
   Genes: torY and torZ

24. Glycerol-3-phosphate dehydrogenase (menaquinone-8), EC 1.1.99.5
   Glycerol 3 phosphate + Menaquinone 8 -> Dihydroxyacetone phosphate + Menaquinol 8  (cytosol)
   Genes: glpA and glpB and glpC

25. Nitrate reductase (Menaquinol-8)
   2 H [cytosol] + Menaquinol 8 [cytosol] + Nitrate [cytosol] -> H2O [cytosol] + Menaquinone 8 [cytosol] + Nitrite [cytosol] + 2 H [extracellular space]
   Genes: narG and narH and narJ and narI

26. Hydrogenase (menaquinone8: 2 protons), EC 1.18.99.1
   2 H [cytosol] + H2 [cytosol] + Menaquinone 8 [cytosol] -> Menaquinol 8 [cytosol] + 2 H [extracellular space]
   Genes: (hybC and hybO) or (hyaA and hyaB and hyaC)

27. Trimethylamine N-oxide reductase (menaquinol 8)
   H + Menaquinol 8 + Trimethylamine N oxide -> H2O + Menaquinone 8 + trimethylamine  (cytosol)
   Genes: dmsA and dmsB and dmsC

28. NADH dehydrogenase (menaquinone-8 & 0 protons), EC 1.6.5.3
   H + Menaquinone 8 + Nicotinamide adenine dinucleotide reduced -> Menaquinol 8 + NAD+  (cytosol)
   Genes: ndh

29. Trimethylamine N-oxide reductase (menaquinol 8)
   Menaquinol 8 [cytosol] + H [extracellular space] + Trimethylamine N oxide [extracellular space] -> Menaquinone 8 [cytosol] + H2O [extracellular space] + trimethylamine [extracellular space]
   Genes: (torA and torC) or (torY and torZ)

30. NADH dehydrogenase (menaquinone-8 & 2 protons), EC 1.6.5.3
   3 H [cytosol] + Menaquinone 8 [cytosol] + Nicotinamide adenine dinucleotide reduced [cytosol] -> Menaquinol 8 [cytosol] + NAD+ [cytosol] + 2 H [extracellular space]
   Genes: nuoN and nuoM and nuoL and nuoK and nuoJ and nuoI and nuoH and nuoG and nuoF and nuoE and nuoC and nuoB and nuoA

31. Dimethyl sulfoxide reductase (Demethylmenaquinol 8)
   2 Demethylmenaquinol 8 + Dimethyl sulfoxide -> 2 Demethylmenaquinone 8 + Dimethyl sulfide + H2O  (cytosol)
   Genes: dmsA and dmsB and dmsC

32. Glycerol-3-phosphate dehydrogenase (demethylmenaquinone-8), EC 1.1.99.5
   2 Demethylmenaquinone 8 + Glycerol 3 phosphate -> 2 Demethylmenaquinol 8 + Dihydroxyacetone phosphate  (cytosol)
   Genes: glpA and glpB and glpC

33. Dimethyl sulfoxide reductase (Demethylmenaquinol 8)
   2 Demethylmenaquinol 8 [cytosol] + Dimethyl sulfoxide [extracellular space] -> 2 Demethylmenaquinone 8 [cytosol] + Dimethyl sulfide [extracellular space] + H2O [extracellular space]
   Genes: torY and torZ

34. Hydrogenase (Demethylmenaquinone-8: 2 protons), EC 1.18.99.1
   2 Demethylmenaquinone 8 [cytosol] + 2 H [cytosol] + H2 [cytosol] -> 2 Demethylmenaquinol 8 [cytosol] + 2 H [extracellular space]
   Genes: (hyaA and hyaB and hyaC) or (hybC and hybO)

35. Trimethylamine N-oxide reductase (demethylmenaquinol 8)
   2 Demethylmenaquinol 8 + H + Trimethylamine N oxide -> 2 Demethylmenaquinone 8 + H2O + trimethylamine  (cytosol)
   Genes: dmsA and dmsB and dmsC

36. NADH dehydrogenase (demethylmenaquinone-8 & 2.8 protons), EC 1.6.5.3
   2 Demethylmenaquinone 8 [cytosol] + 3.8 H [cytosol] + Nicotinamide adenine dinucleotide reduced [cytosol] -> 2 Demethylmenaquinol 8 [cytosol] + NAD+ [cytosol] + 2.8 H [extracellular space]
   Genes: nuoN and nuoM and nuoL and nuoK and nuoJ and nuoI and nuoH and nuoG and nuoF and nuoE and nuoC and nuoB and nuoA

37. Trimethylamine N-oxide reductase (demethylmenaquinol 8)
   2 Demethylmenaquinol 8 [cytosol] + H [extracellular space] + Trimethylamine N oxide [extracellular space] -> 2 Demethylmenaquinone 8 [cytosol] + H2O [extracellular space] + trimethylamine [extracellular space]
   Genes: (torA and torC) or (torY and torZ)

38. NADH dehydrogenase (demethylmenaquinone-8 & 0 protons), EC 1.6.5.3
   2 Demethylmenaquinone 8 + H + Nicotinamide adenine dinucleotide reduced -> 2 Demethylmenaquinol 8 + NAD+  (cytosol)
   Genes: ndh

Genes: atpF, atpE, atpB, atpC, atpD, atpG, atpA, atpH, atpI, caiB, caiD, cydA, cydB, cyoD, cyoC, cyoB, cyoA, dmsA, dmsB, dmsC, torY, torZ, fdnG, fdnH, fdnI, fdoI, fdoH, fdoG, fdhF, glpA, glpB, glpC, glpD, gcd, hyaA, hyaB, hyaC, hybC, hybO, hycG, hycF, hycE, hycD, hycC, hycB, dld, ndh, nuoN, nuoM, nuoL, nuoK, nuoJ, nuoI, nuoH, nuoG, nuoF, nuoE, nuoC, nuoB, nuoA, pntB, pntA, sthA, narG, narH, narJ, narI, nirB, nirD, poxB, sdhC, sdhD, sdhA, sdhB, torA, torC, trxB

Subsystem: Oxidative Phosphorylation